# Sulfur relay system - Candidatus Hodgkinia cicadicola TETUND1
KEGG pathway hcc04122
Organism: Candidatus Hodgkinia cicadicola TETUND1 (Prokaryotes > Bacteria > Alphaproteobacteria > Hodgkinia)
Derived from the reference map by orthology, which does not show that the pathway is active here.
Only part of this genome's gene assignments is listed here.
Class: Genetic Information Processing > Folding, sorting and degradation

## Genes
mnmA (HCTETUND1_032): tRNA-uridine 2-sulfurtransferase [K00566; EC 2.8.1.13]
